AGORA2 Escherichia coli 1827 70: Phenylpropanoid biosynthesis
Organism: Escherichia coli 1827 70
4 reactions and 2 genes.

1. Coniferyl aldehyde:NADP oxidoreductase
   Coniferaldehyde + H2O + NADP+ <=> Ferulate + 2 H+ + NADPH  (cytosol)
   Genes: EC182770_RS09740 or WP_001295619.1

2. Coniferyl aldehyde:NAD oxidoreductase
   Coniferaldehyde + H2O + NAD+ <=> Ferulate + 2 H+ + NADH  (cytosol)
   Genes: WP_001295619.1 or EC182770_RS09740

3. sinapoyl aldehyde:NADP oxidoreductase
   H2O + NADP+ + Sinapaldehyde <=> 2 H+ + NADPH + Sinapate  (cytosol)
   Genes: EC182770_RS09740 or WP_001295619.1

4. sinapoyl aldehyde:NAD oxidoreductase
   H2O + NAD+ + Sinapaldehyde <=> 2 H+ + NADH + Sinapate  (cytosol)
   Genes: WP_001295619.1 or EC182770_RS09740